filtered-Reactions.tbl (DriesClose/Validation-PaRMMoSaHN): ARGDEGRAD-PWY2
Organism: an organism or community that the file does not name
4 reactions and 7 genes.

1. ATP:carbamate phosphotransferase, EC 2.7.2.2
   CO2 + ATP + NH3 <=> 2 H+ + ADP + Carbamoylphosphate  (cytosol)
   Genes: MAHDIM_09590 or MAHDIM_11685 or MAHDIM_11690
   KEGG R00150; MetaNetX MNXR96482

2. ATP:carbamate phosphotransferase, EC 2.7.2.2
   ATP + Carbamate <=> ADP + Carbamoylphosphate  (cytosol)
   Genes: MAHDIM_09590 or MAHDIM_11685 or MAHDIM_11690
   KEGG R01395; MetaNetX MNXR106966

3. Carbamoyl-phosphate:L-ornithine carbamoyltransferase, EC 2.1.3.3
   Carbamoylphosphate + Ornithine => Phosphate + H+ + Citrulline  (cytosol)
   Genes: MAHDIM_04755 or MAHDIM_09605 or MAHDIM_11700
   KEGG R01398; MetaNetX MNXR102137

4. L-Arginine iminohydrolase, EC 3.5.3.6
   H2O + L-Arginine => Citrulline + NH3  (cytosol)
   Genes: MAHDIM_11705
   KEGG R00552; MetaNetX MNXR95941

Genes: MAHDIM_09590, MAHDIM_11685, MAHDIM_11690, MAHDIM_11705, MAHDIM_04755, MAHDIM_09605, MAHDIM_11700